One subsystem of Gut microbiome atlas model msp_0671, a genome-scale metabolic model of Turicibacter sanguinis 1 (metagenomic species pangenome msp_0671): 8 reactions.
The model file names no subsystems; reactions are grouped by the subsystem or pathway that their identifiers have in BiGG, VMH, KEGG or MetaCyc, so a group may be only a fragment of its pathway.

reaction | equation | compartment | EC | gene rule | PMID
Propanoyl-CoA:acetyl-CoA C-acyltransferase | CoA + 2-Methylacetoacetyl-CoA -> Acetyl-CoA + Propionyl-CoA | cytosol | 2.3.1.16 | - | -
Propanoyl-CoA:carbon-dioxide ligase (ADP-forming) | ATP + Propionyl-CoA + H2CO3 -> ADP + Phosphate + H+ + D-methylmalonyl-CoA | cytosol | 6.4.1.3 | - | -
L-Leucine:2-oxoglutarate aminotransferase | 2-Oxoglutarate + L-Leucine <-> L-Glutamate + 4MOP | cytosol | 2.6.1.42, 2.6.1.6, 2.6.1.67 | - | -
L-Valine:2-oxoglutarate aminotransferase | 2-Oxoglutarate + L-Valine <-> L-Glutamate + 3-Methyl-2-oxobutanoate | cytosol | 2.6.1.42, 2.6.1.6 | - | -
L-Isoleucine:2-oxoglutarate aminotransferase | 2-Oxoglutarate + L-Isoleucine <-> L-Glutamate + 3MOP | cytosol | 2.6.1.42 | - | -
L-3-Amino-isobutanoate:2-oxoglutarate aminotransferase | 2-Oxoglutarate + L-3-Amino-isobutyrate <-> L-Glutamate + 3-Oxo-2-methylpropanoate | cytosol | 2.6.1.22 | - | -
(S)-Methylmalonate semialdehyde:NAD+ oxidoreductase | H2O + NAD + 3-Oxo-2-methylpropanoate -> NADH + 2 H+ + Methylmalonate | cytosol | 1.2.1.3 | - | -
3-Methylcrotonoyl-CoA:carbon-dioxide ligase (ADP-forming) | ATP + H2CO3 + Dimethylacryloyl-CoA <-> ADP + Phosphate + H+ + 3-Methylglutaconyl-CoA | cytosol | 6.4.1.4 | - | -

Subsystem: Valine, leucine and isoleucine degradation